One subsystem of Gut microbiome atlas model msp_1293, a genome-scale metabolic model of Clostridiales bacterium UBA643 (metagenomic species pangenome msp_1293): 3 reactions.
The model file names no subsystems; reactions are grouped by the subsystem or pathway that their identifiers have in BiGG, VMH, KEGG or MetaCyc, so a group may be only a fragment of its pathway.

1. 2,5-dioxopentanoate:NADP+ 5-oxidoreductase, EC 1.2.1.26
   H2O + NADP + 2,5-Dioxopentanoate → NADPH + 2-Oxoglutarate + 2 H+  (cytosol)

2. D-Ribitol-5-phosphate:NADP+ 2-oxidoreductase, EC 1.1.1.137
   NADP + Ribitol 5-phosphate ⇌ NADPH + H+ + D-Ribulose5-phosphate  (cytosol)

3. CTP:D-ribitol-5-phosphate cytidylyltransferase, EC 2.7.7.40
   CTP + Ribitol 5-phosphate ⇌ PPi + CDP-ribitol  (cytosol)

Subsystem: Pentose and glucuronate interconversions